BC (cumbof/muODE): 6-hydroxymethyl-dihydropterin diphosphate biosynthesis I
Organism: an organism or community that the file does not name
6 reactions and 1 gene.

reaction | equation | compartment | EC | gene rule | PMID
rxn00299_c0: GTP 7,8-8,9-dihydrolase | H2O + GTP → 2 H+ + Formate + 7,8-Dihydroneopterin 3'-triphosphate | cytosol | 3.5.4.16 | CP022412_2_1241 | -
rxn03419_c0: formamidopyrimidine nucleoside triphosphate amidohydrolase | H2O + Formamidopyrimidine nucleoside triphosphate ⇌ H+ + Formate + 2,5-Diaminopyrimidine nucleoside triphosphate | cytosol | 3.5.4.16 | CP022412_2_1241 | -
rxn03421_c0: 2,5-Diaminopyrimidine nucleoside triphosphate mutase | 2,5-Diaminopyrimidine nucleoside triphosphate ⇌ 2,5-Diamino-6-(5'-triphosphoryl-3',4'-trihydroxy-2'-oxopentyl)- amino-4-oxopyrimidine | cytosol | 3.5.4.16 | CP022412_2_1241 | -
rxn03174_c0: 2-Amino-4-hydroxy-6-(erythro-1,2,3-trihydroxypropyl) dihydropteridine triphosphate hydrolase | 2,5-Diamino-6-(5'-triphosphoryl-3',4'-trihydroxy-2'-oxopentyl)- amino-4-oxopyrimidine → H2O + 7,8-Dihydroneopterin 3'-triphosphate | cytosol | 3.5.4.16 | CP022412_2_1241 | -
rxn00302_c0: GTP 8,9-hydrolase | H2O + GTP → H+ + Formamidopyrimidine nucleoside triphosphate | cytosol | 3.5.4.16 | CP022412_2_1241 | -
rxn02504_c0: 2-amino-4-hydroxy-6-(D-erythro-1,2,3-trihydroxypropyl)-7,8-dihydropteridine glycolaldehyde-lyase | Dihydroneopterin → Glycolaldehyde + 6-hydroxymethyl dihydropterin | cytosol | 4.1.2.25 | - | -